One subsystem of KBase model GCF_000024225.1, a genome-scale metabolic model of Lancefieldella parvula DSM 20469: 3 reactions and 1 gene.
The model file names no subsystems; reactions are grouped by the subsystem or pathway that their identifiers have in BiGG, VMH, KEGG or MetaCyc, so a group may be only a fragment of its pathway.

- H2O + L-Ascorbate 6-phosphate => 3-keto-L-gulonate-6-phosphate in the cytosol. L-ascorbate 6-phosphate lactonase (EC 3.1.1.-), encoded by ulaG [APAR_RS01700].
- Pyruvate + Glycolaldehyde => 2-Dehydro-3-deoxy-L-pentonate in the cytosol. 2-dehydro-3-deoxy-L-pentonate glycolaldehyde-lyase (pyruvate-forming) (EC 4.1.2.18, 4.1.2.28), no gene assigned.
- 2-Dehydro-3-deoxy-L-pentonate => H2O + 2,5-Dioxopentanoate in the cytosol. 2-Dehydro-3-deoxy-L-arabinonate hydro-lyase (EC 4.2.1.141, 4.2.1.43), no gene assigned.

Subsystem: Ascorbate and aldarate metabolism